N-glycan biosynthesis in Saccharomyces cerevisiae S288C
Subsystem of Model Exported from COBRA Toolbox (hongzhonglu/yeast_GEM_multi_omics_analysis), a genome-scale metabolic model of Saccharomyces cerevisiae S288C. It holds 7 reactions and 17 genes.

1. alpha 1,2-mannosyltransferase (r_0192)
   beta-D-mannosyldiacetylchitobiosyldiphosphodolichol + GDP-alpha-D-mannose + H+ → alpha-D-mannosyl-beta-D-mannosyldiacetylchitobiosyldiphosphodolichol + GDP  (cytoplasm)
   Genes: KTR4 or KTR3 or KRE2 or YUR1 or KTR2 or KTR5 or KTR1 or KTR6
   Note: model.S(604,171) curated (PR #222)

2. beta-1,4 mannosyltransferase (r_0228)
   GDP-alpha-D-mannose + N,N'-diacetylchitobiosyldiphosphodolichol → beta-D-mannosyldiacetylchitobiosyldiphosphodolichol + GDP + H+  (cytoplasm)
   Genes: ALG1
   Note: model.S(601,205) curated (PR #222)

3. dolichyl-phosphate D-mannosyltransferase (r_0361)
   dolichyl phosphate + GDP-alpha-D-mannose → dolichyl D-mannosyl phosphate + GDP + H+  (cytoplasm)
   Genes: DPM1
   Note: model.S(601,318) curated (PR #222)

4. dolichyl-phosphate-mannose--protein mannosyltransferase (r_0362)
   dolichyl D-mannosyl phosphate → dolichyl phosphate + mannan  (cytoplasm)
   Genes: (PMT2 and PMT1) or PMT5 or PMT4 or PMT3
   Note: model.S(602,319) curated (PR #222)

5. UDPglucose:dolichyl-phosphate beta-D-glucosyltransferase (r_4328)
   dolichyl phosphate + UDP-D-glucose ⇌ 2 H+ + UDP + Dolichyl beta-D-glucosyl phosphate  (cytoplasm)
   Genes: ALG5
   Note: added after new annotation (PR #142) | MetaNetX ID curated (PR #220) | model.S(602,3689) curated (PR #222)

6. GDP-mannose:glycolipid 1,2-alpha-D-mannosyltransferase (r_4310)
   2 GDP-alpha-D-mannose + G00005 ⇌ 2 H+ + 2 GDP + G10526  (cytoplasm)
   Genes: ALG11
   Note: added after new annotation (PR #142)

7. GDP-mannose:glycolipid 1,2-alpha-D-mannosyltransferase (r_4311)
   2 GDP-alpha-D-mannose + G10526 ⇌ 2 H+ + 2 GDP + G00006  (cytoplasm)
   Genes: ALG11
   Note: added after new annotation (PR #142)